A KEGG organism pathway
Organism: Pseudomonas sp. Stari2 (Prokaryotes > Bacteria > other Gammaproteobacteria > Pseudomonas)
Genes are placed on KEGG's reference pathway by orthology. The organism may not use every step.
Only part of this genome's gene assignments is listed here.

[Reaction sequence 1 (genes listed for only part of it)]
(1) L-Tyrosine <=> 3-(4-Hydroxyphenyl)pyruvate. L-Tyrosine + 2-Oxoglutarate <=> 3-(4-Hydroxyphenyl)pyruvate + L-Glutamate (R00734, EC 2.6.1.1, 2.6.1.57, 2.6.1.9). Catalysed by aspartate aminotransferase: NH234_08820; histidinol-phosphate aminotransferase: hisC (NH234_05400), hisC (NH234_21620); aromatic-amino-acid transaminase: NH234_10715.
(2) 3-(4-Hydroxyphenyl)pyruvate => Homogentisate. Reaction R02521.
(3) Homogentisate => 4-Maleylacetoacetate. Homogentisate + Oxygen <=> 4-Maleylacetoacetate (R02519, EC 1.13.11.5). Catalysed by homogentisate 1,2-dioxygenase: hmgA (NH234_05595).
(4) 4-Maleylacetoacetate <=> 4-Fumarylacetoacetate (R03181, EC 5.2.1.2). Catalysed by maleylacetoacetate isomerase: maiA (NH234_05605).
(5) 4-Fumarylacetoacetate => Acetoacetate + Fumarate. Acetoacetate + Fumarate <=> 4-Fumarylacetoacetate + H2O (R01364, EC 3.7.1.2). Catalysed by fumarylacetoacetase: fahA (NH234_05600), fahA (NH234_15265).

[Further reactions]
- Tyramine => 4-Hydroxyphenylacetaldehyde. Tyramine + H2O + Oxygen <=> 4-Hydroxyphenylacetaldehyde + Ammonia + Hydrogen peroxide (R02382, EC 1.4.3.4). Catalysed by monoamine oxidase: NH234_27835.
- Succinate semialdehyde => Succinate. Succinate semialdehyde + NAD+ + H2O <=> Succinate + NADH + H+ (R00713, EC 1.2.1.16). Catalysed by succinate-semialdehyde dehydrogenase / glutarate-semialdehyde dehydrogenase: gabD (NH234_01900), NH234_15015, NH234_17785.
- Succinate semialdehyde => Succinate. Succinate semialdehyde + NADP+ + H2O <=> Succinate + NADPH + H+ (R00714, EC 1.2.1.16, 1.2.1.79). Catalysed by succinate-semialdehyde dehydrogenase / glutarate-semialdehyde dehydrogenase: gabD, NH234_15015, NH234_17785.
- Dopamine => 3,4-Dihydroxyphenylacetaldehyde. Dopamine + H2O + Oxygen <=> 3,4-Dihydroxyphenylacetaldehyde + Ammonia + Hydrogen peroxide (R04300, EC 1.4.3.4). Catalysed by monoamine oxidase: NH234_27835.
- 3-Methoxytyramine => 3-Methoxy-4-hydroxyphenylacetaldehyde. 3-Methoxytyramine + H2O + Oxygen <=> 3-Methoxy-4-hydroxyphenylacetaldehyde + Hydrogen peroxide + Ammonia (R04890, EC 1.4.3.4). Catalysed by monoamine oxidase: NH234_27835.
- L-Noradrenaline => 3,4-Dihydroxymandelaldehyde. L-Noradrenaline + H2O + Oxygen <=> 3,4-Dihydroxymandelaldehyde + Ammonia + Hydrogen peroxide (R02532, EC 1.4.3.4). Catalysed by monoamine oxidase: NH234_27835.
- L-Normetanephrine => 3-Methoxy-4-hydroxyphenylglycolaldehyde. L-Normetanephrine + H2O + Oxygen <=> 3-Methoxy-4-hydroxyphenylglycolaldehyde + Ammonia + Hydrogen peroxide (R04893, EC 1.4.3.4). Catalysed by monoamine oxidase: NH234_27835.
- L-Adrenaline => 3,4-Dihydroxymandelaldehyde. L-Adrenaline + H2O + Oxygen <=> 3,4-Dihydroxymandelaldehyde + Methylamine + Hydrogen peroxide (R02919, EC 1.4.3.4). Catalysed by monoamine oxidase: NH234_27835.
- L-Metanephrine => 3-Methoxy-4-hydroxyphenylglycolaldehyde. L-Metanephrine + H2O + Oxygen <=> 3-Methoxy-4-hydroxyphenylglycolaldehyde + Hydrogen peroxide + Methylamine (R04894, EC 1.4.3.4). Catalysed by monoamine oxidase: NH234_27835.
- 3,4-Dihydroxyphenylethyleneglycol <=> 3,4-Dihydroxymandelaldehyde. 3,4-Dihydroxyphenylethyleneglycol + NAD+ <=> 3,4-Dihydroxymandelaldehyde + NADH + H+ (R04880, EC 1.1.1.1). Catalysed by S-(hydroxymethyl)glutathione dehydrogenase / alcohol dehydrogenase: NH234_06640; alcohol dehydrogenase, propanol-preferring: NH234_16830; alcohol dehydrogenase: yiaY (NH234_07590).

This pathway is Tyrosine metabolism - Pseudomonas sp. Stari2.
KEGG pathway psdt00350
Class: Metabolism > Amino acid metabolism
